Pentose phosphate pathway in an organism or community that the file does not name
Subsystem of bin62.mdl (vicru93/Community-scale-metabolic-modelling-in-AD), a genome-scale metabolic model of an organism or community that the file does not name. It holds 10 reactions and 26 genes.
The model file names no subsystems; reactions are grouped by the subsystem or pathway that their identifiers have in BiGG, VMH, KEGG or MetaCyc, so a group may be only a fragment of its pathway.

1. ATP:D-ribose 5-phosphotransferase (rxn00772_c0), EC 2.7.1.15
   ATP + D-Ribose → ADP + H+ + ribose-5-phosphate  (cytosol)
   Genes: bin62.fa_assembly.RAST.CDS.656 and bin62.fa_assembly.RAST.CDS.656_mRNA
   Rhea 13700, 13698; KEGG R01051; MetaNetX MNXR140148, MNXR106804

2. D-ribose-5-phosphate aldose-ketose-isomerase (rxn00777_c0), EC 5.3.1.6
   ribose-5-phosphate ⇌ D-Ribulose5-phosphate  (cytosol)
   Genes: bin62.fa_assembly.RAST.CDS.149 and bin62.fa_assembly.RAST.CDS.149_mRNA and bin62.fa_assembly.RAST.CDS.1952 and bin62.fa_assembly.RAST.CDS.1952_mRNA
   Rhea 14660; KEGG R01056; MetaNetX MNXR106809

3. D-Ribulose-5-phosphate 3-epimerase (rxn01116_c0), EC 5.1.3.1
   D-Ribulose5-phosphate ⇌ D-Xylulose5-phosphate  (cytosol)
   Genes: bin62.fa_assembly.RAST.CDS.1773 and bin62.fa_assembly.RAST.CDS.1773_mRNA and bin62.fa_assembly.RAST.CDS.1865_mRNA and bin62.fa_assembly.RAST.CDS.1865
   Rhea 13680; KEGG R01529; MetaNetX MNXR104083

4. Sedoheptulose-7-phosphate:D-glyceraldehyde-3-phosphate glycolaldehyde transferase (rxn01200_c0), EC 2.2.1.1
   Glyceraldehyde3-phosphate + Sedoheptulose7-phosphate ⇌ ribose-5-phosphate + D-Xylulose5-phosphate  (cytosol)
   Genes: (bin62.fa_assembly.RAST.CDS.529_mRNA and bin62.fa_assembly.RAST.CDS.254 and bin62.fa_assembly.RAST.CDS.529 and bin62.fa_assembly.RAST.CDS.254_mRNA) or (bin62.fa_assembly.RAST.CDS.253 and bin62.fa_assembly.RAST.CDS.528 and bin62.fa_assembly.RAST.CDS.528_mRNA and bin62.fa_assembly.RAST.CDS.253_mRNA)
   Rhea 10511; KEGG R01641; MetaNetX MNXR107105

5. ATP:D-ribose-5-phosphate diphosphotransferase (rxn00770_c0), EC 2.7.6.1
   ATP + ribose-5-phosphate ⇌ AMP + H+ + PRPP  (cytosol)
   Genes: bin62.fa_assembly.RAST.CDS.2086_mRNA and bin62.fa_assembly.RAST.CDS.2086
   Rhea 15612; KEGG R01049; MetaNetX MNXR106802

6. D-Ribose 1,5-phosphomutase (rxn00778_c0), EC 5.4.2.2, 5.4.2.7
   Ribose 1-phosphate ⇌ ribose-5-phosphate  (cytosol)
   Genes: bin62.fa_assembly.RAST.CDS.1859_mRNA and bin62.fa_assembly.RAST.CDS.1859
   Rhea 18796; KEGG R01057; MetaNetX MNXR106810

7. 2-Deoxy-D-ribose 1-phosphate 1,5-phosphomutase (rxn01986_c0), EC 5.4.2.7
   deoxyribose-1-phosphate ⇌ deoxyribose-5-phosphate  (cytosol)
   Genes: bin62.fa_assembly.RAST.CDS.1859_mRNA and bin62.fa_assembly.RAST.CDS.1859
   KEGG R02749; MetaNetX MNXR138715, MNXR141960

8. 2-deoxy-D-ribose-5-phosphate acetaldehyde-lyase (D-glyceraldehyde-3-phosphate-forming) (rxn00784_c0), EC 4.1.2.4
   deoxyribose-5-phosphate ⇌ Acetaldehyde + Glyceraldehyde3-phosphate  (cytosol)
   Genes: bin62.fa_assembly.RAST.CDS.651_mRNA and bin62.fa_assembly.RAST.CDS.651
   KEGG R01066; MetaNetX MNXR141859, MNXR97787

9. sedoheptulose-7-phosphate:D-glyceraldehyde-3-phosphate glyceronetransferase (rxn01333_c0), EC 2.2.1.2
   Glyceraldehyde3-phosphate + Sedoheptulose7-phosphate ⇌ D-fructose-6-phosphate + D-Erythrose4-phosphate  (cytosol)
   Genes: bin62.fa_assembly.RAST.CDS.527 and bin62.fa_assembly.RAST.CDS.527_mRNA
   Rhea 17056; KEGG R01827, R08575; MetaNetX MNXR138846, MNXR104715

10. Deoxyribokinase (rxn01987_c0), EC 2.7.1.15
   ADP + H+ + deoxyribose-5-phosphate ⇌ ATP + Thyminose  (cytosol)
   Genes: bin62.fa_assembly.RAST.CDS.656 and bin62.fa_assembly.RAST.CDS.656_mRNA
   Rhea 30874; KEGG R02750; MetaNetX MNXR126494, MNXR141961